Folate biosynthesis in Candidatus Arthromitus sp. SFB-mouse-Japan
Subsystem of KBase model GCF_000270205.1, a genome-scale metabolic model of Candidatus Arthromitus sp. SFB-mouse-Japan. It holds 4 reactions.
The model file names no subsystems; reactions are grouped by the subsystem or pathway that their identifiers have in BiGG, VMH, KEGG or MetaCyc, so a group may be only a fragment of its pathway.

reaction | equation | compartment | EC | gene rule | PMID
rxn03167_c0: 2-Amino-4-hydroxy-6-(erythro-1,2,3-trihydroxypropyl) dihydropteridine triphosphate phosphohydrolase (alkaline optimum) | 3 H2O + 7,8-Dihydroneopterin 3'-triphosphate -> 3 Phosphate + 3 H+ + Dihydroneopterin | cytosol | 3.1.3.1 | - | -
rxn02504_c0: 2-amino-4-hydroxy-6-(D-erythro-1,2,3-trihydroxypropyl)-7,8-dihydropteridine glycolaldehyde-lyase | Dihydroneopterin -> Glycolaldehyde + 6-hydroxymethyl dihydropterin | cytosol | 4.1.2.25 | - | -
rxn02200_c0: 2-amino-4-hydroxy-6-hydroxymethyl-7,8-dihydropteridine:4-aminobenzoate 2-amino-4-hydroxydihydropteridine-6-methenyltransferase | ABEE + 6-hydroxymethyl dihydropterin -> H2O + Dihydropteroate | cytosol | 2.5.1.15 | - | -
rxn01603_c0: 7,8-dihydropteroate:L-glutamate ligase (ADP-forming) | ATP + L-Glutamate + Dihydropteroate -> ADP + Phosphate + H+ + Dihydrofolate | cytosol | 6.3.2.12, 6.3.2.17 | - | -